One subsystem of R. opacus model A (LBLQMM/RhodococcusGSM), a genome-scale metabolic model of an organism or community that the file does not name: 7 reactions and 8 genes.
The model file names no subsystems; reactions are grouped by the subsystem or pathway that their identifiers have in BiGG, VMH, KEGG or MetaCyc, so a group may be only a fragment of its pathway.

reaction | equation | compartment | EC | gene rule | PMID
3-hydroxyacyl-CoA dehydratase (3-hydroxyisobutyryl-CoA) (mitochondria) | H2O + 2-Methylprop-2-enoyl-CoA -> (S)-3-Hydroxyisobutyryl-CoA | cytosol | 4.2.1.17 | - | -
2 Methylprop 2 enoyl CoA  2 Methylbut 2 enoyl CoA | H2O + Trans-2-Methylbut-2-enoyl-CoA <-> (S)-3-Hydroxy-2-methylbutyryl-CoA | cytosol | 4.2.1.17 | WP_005240312.1 or WP_005250878.1 | -
3 hydroxyacyl CoA dehydrogenase  2 Methylacetoacetyl CoA | NAD+ + (S)-3-Hydroxy-2-methylbutyryl-CoA <-> H+ + NADH + 2-Methyl-3-acetoacetyl-CoA | cytosol | 1.1.1.178, 1.1.1.35 | - | -
2-Methylacetyl-CoA thiolase | CoA + 2-Methyl-3-acetoacetyl-CoA -> Acetyl-CoA + Propanoyl-CoA | cytosol | 2.3.1.16, 2.3.1.9 | WP_005249328.1 or WP_005251119.1 | -
2-oxoisovalerate dehydrogenase (acylating; 4-methyl-2-oxopentaoate) | 4-Methyl-2-oxopentanoate + CoA + NAD+ -> CO2 + NADH + Isovaleryl-CoA | cytosol | 1.2.1, 1.2.1.25 | WP_005250011.1 or (WP_005243582.1 and WP_025432670.1) or (WP_005244823.1 and WP_005250011.1) | -
2-oxoisovalerate dehydrogenase (acylating; 3-methyl-2-oxobutanoate) | 3-Methyl-2-oxobutanoate + CoA + NAD+ -> CO2 + NADH + Isobutyryl-CoA | cytosol | 1.2.1.25 | WP_005250011.1 or (WP_005243582.1 and WP_025432670.1) or (WP_005244823.1 and WP_005250011.1) | -
2-oxoisovalerate dehydrogenase (acylating; 3-methyl-2-oxopentanoate) | (S)-3-Methyl-2-oxopentanoate + CoA + NAD+ -> CO2 + NADH + 2-Methylbutanoyl-CoA | cytosol | 1.2.1, 1.2.1.25 | WP_005250011.1 or (WP_005243582.1 and WP_025432670.1) or (WP_005244823.1 and WP_005250011.1) | -

Subsystem: Valine, leucine and isoleucine degradation